OVCAR_5_Zielinski_2017_core (PhysiCelldFBA/dfba_sbml_models): Glycine and Serine Metabolism
Organism: Homo sapiens
4 reactions and 5 genes.
The model file names no subsystems; reactions are grouped by the subsystem or pathway that their identifiers have in BiGG, VMH, KEGG or MetaCyc, so a group may be only a fragment of its pathway.

reaction | equation | compartment | EC | gene rule | PMID
phosphoglycerate dehydrogenase | 3-Phospho-D-glycerate + NAD+ → 3-Phosphohydroxypyruvate + H+ + NADH | cytosol | 1.1.1.95 | PHGDH | -
Phosphoserine transaminase | 3-Phosphohydroxypyruvate + L-Glutamate → 2-Oxoglutarate + H+ + O-Phospho-L-serine | cytosol | 2.6.1.52 | PSAT1 or PSAT1 | -
PSP L | H+ + H2O + O-Phospho-L-serine → Phosphate + L-Serine | cytosol | 3.1.3.3 | PSPHP1 or PSPH | -
glycine hydroxymethyltransferase, reversible | L-Serine + 5,6,7,8-Tetrahydrofolate ⇌ Glycine + H2O + 5,10-Methylenetetrahydrofolate | cytosol | 2.1.2.1 | SHMT1 or SHMT1 | -

Genes: SHMT1, PHGDH, PSAT1, PSPHP1, PSPH